Organism: Escherichia coli S88
Category: Metabolite Pathway / Metabolic
Propagated by homology from SMP0000815

Summary:
The creation of L-proline in E. coli starts with L-glutamic acid being phosphorylated through an ATP driven glutamate 5-kinase resulting in a L-glutamic acid 5-phosphate. This compound is then reduced through an NADPH driven gamma glutamyl phosphate reductase resulting in the release of a phosphate, an NADP and a L-glutamic gamma-semialdehyde. L-glutamic gamma-semialdehyde is dehydrated spontaneously, resulting in a release of water,hydrogen ion and 1-Pyrroline-5-carboxylic acid. The latter compound is reduced by an NADPH driven pyrroline-5-carboxylate reductase which is then reduced to L-proline. L-proline works as a repressor of the pyrroline-5-carboxylate reductase enzyme and glutamate 5-kinase. Three genetic loci, proA, proB and proC control the biosynthesis of L-proline in E. coli.The pathway begins with a reaction that is catalyzed by γ-glutamyl kinase, which is encoded by proB. Next, NADPH-dependent reduction of γ-glutamyl phosphate to glutamate-5-semialdehyde, occurs through catalyzation by glutamate-5-semialdehyde dehydrogenase, encoded by proA. Following this, both enzymes join together in a multimeric bi-functional enzyme complex called γ-glutamyl kinase-GP-reductase multienzyme complex. This formation is thought to protect the highly labile glutamyl phosphate from the antagonistic nucleophilic and aqueous environment found in the cell. Finally, NADPH-dependent pyrroline-5-carboxylate reductase encoded by proC catalyzes the reduction of pyrroline 5-carboxylate into L-proline. Proline is metabolized in E. coli by returning to the form of L-glutamate, which is then degraded to α-ketoglutarate,which serves as an intermediary of the TCA cycle. Interestingly enough, L-glutamate, the obligate intermediate of the proline degradation pathway, is not able to serve as an outright source of carbon and energy for E. coli, because the rate at which glutamate transport supplies exogenous glutamate is not adequate. The process by which proline is turned into L-glutamate starts with L-proline interacting with ubiquinone through a bifunctional protein putA resulting in an ubiquinol, a hydrogen ion and a 1-pyrroline-5-carboxylic acid. The latter compound is then hydrated spontaneously resulting in a L-glutamic gamma-semialdehyde. This compound is then processed by interacting with water through an NAD driven bifunctional protein putA resulting in a hydrogen ion, NADH and L-glutamic acid.

References:
PMID 6089111, PMID 9278503, PMID 16738553, PMID 6296787, PMID 7966312, PMID 8905232

Pathway: Proline Metabolism (SMP0387460, PW396264)